Glyoxylate and dicarboxylate metabolism in Methylocystis bryophila
Subsystem of mbry_drift_model_from_modelseed (xinlia/BuildGEM), a genome-scale metabolic model of Methylocystis bryophila. It holds 11 reactions and 20 genes.
The model file names no subsystems; reactions are grouped by the subsystem or pathway that their identifiers have in BiGG, VMH, KEGG or MetaCyc, so a group may be only a fragment of its pathway.

- (R)-3-Hydroxybutanoyl-CoA <=> H2O + Crotonyl-CoA in the cytosol. (3R)-3-Hydroxybutanoyl-CoA hydro-lyase (EC 4.2.1.55), encoded by BDV38550.1.
- NAD + Glycerate <=> NADH + H+ + Tartronate semialdehyde in the cytosol. (R)-Glycerate:NAD+ oxidoreductase (EC 1.1.1.60), encoded by BDV38171.1.
- NADP + Glycerate <=> NADPH + H+ + Tartronate semialdehyde in the cytosol. (R)-Glycerate:NADP+ oxidoreductase (EC 1.1.1.60), encoded by BDV38171.1.
- NADP + (R)-3-Hydroxybutanoyl-CoA <=> NADPH + H+ + Acetoacetyl-CoA in the cytosol. (R)-3-Hydroxybutanoyl-CoA:NADP+ oxidoreductase (EC 1.1.1.36), encoded by BDV40101.1.
- 2 H2O + O2 => 2 H2O2 in the cytosol. hydrogen-peroxide:hydrogen-peroxide oxidoreductase (EC 1.11.1.21, 1.11.1.6), encoded by BDV36981.1.
- NAD + Formate => NADH + CO2 in the cytosol. Formate:NAD+ oxidoreductase (EC 1.17.1.9, 1.2.1.2), encoded by BDV37582.1 or BDV39589.1 or BDV39588.1 or BDV39317.1 or BDV39318.1 or BDV39314.1 or BDV39313.1 or BDV39316.1 or BDV37584.1.
- H2O + 2-Phosphoglycolate => Phosphate + Glycolate in the cytosol. 2-Phosphoglycolate phosphohydrolase (EC 3.1.3.18), encoded by BDV37993.1 or BDV37740.1.
- NADP + Glycolate <=> NADPH + Glyoxalate + H+ in the cytosol. Glycolate:NADP+ oxidoreductase (EC 1.1.1.26, 1.1.1.79), encoded by BDV38798.1 or BDV37825.1 or BDV37825.1.
- NAD + Glycolate <=> NADH + Glyoxalate + H+ in the cytosol. Glycolate:NAD+ oxidoreductase (EC 1.1.1.26, 1.1.1.29, 1.1.99.14), encoded by BDV37825.1.
- Malyl-CoA <=> Acetyl-CoA + Glyoxalate in the cytosol. (3S)-3-carboxy-3-hydroxypropanoyl-CoA glyoxylate-lyase (acetyl-CoA-forming) (EC 4.1.3.24), encoded by BDV39594.1 or BDV38804.1.
- O2 + Glycolate => H2O2 + Glyoxalate in the cytosol. Glycolate:oxygen 2-oxidoreductase (EC 1.1.3.15), encoded by BDV39998.1.

Genes: BDV38550.1, BDV38171.1, BDV38798.1, BDV37825.1, BDV40101.1, BDV36981.1, BDV39998.1, BDV37582.1, BDV39589.1, BDV39588.1, BDV39317.1, BDV39318.1, BDV39314.1, BDV39313.1, BDV39316.1, BDV37584.1, BDV37993.1, BDV37740.1, BDV39594.1, BDV38804.1